Pyrimidine metabolism - Klebsiella pneumoniae 30660/NJST258_1
KEGG pathway kpa00240
Organism: Klebsiella pneumoniae 30660/NJST258_1 (Prokaryotes > Bacteria > Enterobacteria > Klebsiella)
Genes are placed on KEGG's reference pathway by orthology. The organism may not use every step.
Class: Metabolism > Nucleotide metabolism

## De novo pyrimidine biosynthesis, glutamine (+ PRPP) => UMP (module M00051, complete in this genome)
Step 1: L-Glutamine => Carbamoyl phosphate. 2 ATP + L-Glutamine + HCO3- + H2O <=> 2 ADP + Orthophosphate + L-Glutamate + Carbamoyl phosphate (R00575, EC 6.3.5.5). Catalysed by carbamoyl-phosphate synthase large subunit: KPNJ1_04701; carbamoyl-phosphate synthase small subunit: KPNJ1_04702.
Step 2: Carbamoyl phosphate => N-Carbamoyl-L-aspartate. Carbamoyl phosphate + L-Aspartate <=> Orthophosphate + N-Carbamoyl-L-aspartate (R01397, EC 2.1.3.2). Catalysed by aspartate carbamoyltransferase catalytic subunit: KPNJ1_04966; aspartate carbamoyltransferase regulatory subunit: KPNJ1_04967.
Step 3: N-Carbamoyl-L-aspartate <=> (S)-Dihydroorotate. (S)-Dihydroorotate + H2O <=> N-Carbamoyl-L-aspartate (R01993, EC 3.5.2.3). Catalysed by dihydroorotase: KPNJ1_03452, KPNJ1_04986.
Step 4: (S)-Dihydroorotate <=> Orotate. (S)-Dihydroorotate + Quinone <=> Orotate + Hydroquinone (R01868, EC 1.3.5.2). Catalysed by dihydroorotate dehydrogenase: KPNJ1_03551.
Step 5: Orotate + 5-Phospho-alpha-D-ribose 1-diphosphate <=> Orotidine 5'-phosphate. Orotidine 5'-phosphate + Diphosphate <=> Orotate + 5-Phospho-alpha-D-ribose 1-diphosphate (R01870, EC 2.4.2.10). Catalysed by orotate phosphoribosyltransferase: KPNJ1_00133.
Step 6: Orotidine 5'-phosphate => UMP. Orotidine 5'-phosphate <=> UMP + CO2 (R00965, EC 4.1.1.23). Catalysed by orotidine-5'-phosphate decarboxylase: KPNJ1_03223.

## Pyrimidine deoxyribonucleotide biosynthesis, UDP => dTTP (module M00938, complete in this genome)
Step 1: UDP => dUDP. dUDP + Thioredoxin disulfide + H2O <=> Thioredoxin + UDP (R02018, EC 1.17.4.1). Catalysed by ribonucleoside-diphosphate reductase alpha chain: KPNJ1_01707, KPNJ1_01237; ribonucleoside-diphosphate reductase beta chain: KPNJ1_01706, KPNJ1_01236.
Step 2: dUDP <=> dUTP. ATP + dUDP <=> ADP + dUTP (R02331, EC 2.7.4.6). Catalysed by nucleoside-diphosphate kinase: KPNJ1_01433.
Step 3: dUTP => dUMP. dUTP + H2O <=> dUMP + Diphosphate (R02100, EC 3.6.1.23). Catalysed by dUTP diphosphatase: KPNJ1_00136.
Step 4: dUMP => dTMP. dUMP + 5,10-Methylenetetrahydrofolate <=> Dihydrofolate + dTMP (R02101, EC 2.1.1.45). Catalysed by thymidylate synthase: KPNJ1_01008.
Step 5: dTMP => dTDP. ATP + dTMP <=> ADP + dTDP (R02094, EC 2.7.4.9). Catalysed by dTMP kinase: KPNJ1_03430.
Step 6: dTDP <=> dTTP. ATP + dTDP <=> ADP + dTTP (R02093, EC 2.7.4.6). Catalysed by nucleoside-diphosphate kinase: KPNJ1_01433.

## Pyrimidine ribonucleotide biosynthesis, UMP => UDP/UTP,CDP/CTP (module M00052, complete in this genome)
Step 1: UMP <=> UDP. ATP + UMP <=> ADP + UDP (R00158, EC 2.7.4.22). Catalysed by uridylate kinase: KPNJ1_04536.
Step 2: UDP <=> UTP. ATP + UDP <=> ADP + UTP (R00156, EC 2.7.4.6). Catalysed by nucleoside-diphosphate kinase: KPNJ1_01433.
Step 3: UTP => CTP. ATP + UTP + Ammonia <=> ADP + Orthophosphate + CTP (R00571, EC 6.3.4.2). Catalysed by CTP synthase: KPNJ1_01116. Alternatively: ATP + UTP + L-Glutamine + H2O <=> ADP + Orthophosphate + CTP + L-Glutamate (R00573, EC 6.3.4.2). Catalysed by CTP synthase: KPNJ1_01116.
Step 4: CTP <=> CDP. ATP + CDP <=> ADP + CTP (R00570, EC 2.7.4.6). Catalysed by nucleoside-diphosphate kinase: KPNJ1_01433.

## Pyrimidine degradation, uracil => 3-hydroxypropanoate (module M00939, complete in this genome)
Step 1: Uracil => (Z)-3-Ureidoacrylate peracid. Uracil + Reduced FMN + Oxygen <=> (Z)-3-Ureidoacrylate peracid + FMN (R09936, EC 1.14.99.46). Catalysed by pyrimidine oxygenase: KPNJ1_03488; flavin reductase: KPNJ1_03493.
Step 2: (Z)-3-Ureidoacrylate peracid => (Z)-3-Peroxyaminoacrylate. (Z)-3-Ureidoacrylate peracid + H2O <=> (Z)-3-Peroxyaminoacrylate + Carbamate (R09947, EC 3.5.1.110). Catalysed by ureidoacrylate peracid hydrolase: KPNJ1_03489.
Step 3: (Z)-3-Peroxyaminoacrylate <=> Aminoacrylate (R09982). Catalysed by aminoacrylate peracid reductase: KPNJ1_03490.
Step 4: Aminoacrylate => 3-Oxopropanoate. Aminoacrylate + H2O <=> 3-Oxopropanoate + Ammonia (R09983, EC 3.5.1.-). Catalysed by aminoacrylate hydrolase: KPNJ1_03491.
Step 5: 3-Oxopropanoate => 3-Hydroxypropanoate. 3-Hydroxypropanoate + NADP+ <=> 3-Oxopropanoate + NADPH + H+ (R09289, EC 1.1.1.-). Catalysed by 3-hydroxypropanoate dehydrogenase: KPNJ1_03492; 3-hydroxy acid dehydrogenase / malonic semialdehyde reductase: KPNJ1_02884.

## Deoxyribonucleotide biosynthesis, ADP/GDP/CDP/UDP => dATP/dGTP/dCTP/dUTP (module M00053, complete in this genome)
Step 1: ADP => dADP. dADP + Thioredoxin disulfide + H2O <=> Thioredoxin + ADP (R02017, EC 1.17.4.1). Catalysed by ribonucleoside-diphosphate reductase alpha chain: KPNJ1_01707, KPNJ1_01237; ribonucleoside-diphosphate reductase beta chain: KPNJ1_01706, KPNJ1_01236.
Step 2: dADP => dATP. ATP + dADP <=> ADP + dATP (R01137, EC 2.7.4.6). Catalysed by nucleoside-diphosphate kinase: KPNJ1_01433.
Step 3: New starting compound: GDP => dGDP. dGDP + Thioredoxin disulfide + H2O <=> GDP + Thioredoxin (R02019, EC 1.17.4.1). Catalysed by ribonucleoside-diphosphate reductase alpha chain: KPNJ1_01707, KPNJ1_01237; ribonucleoside-diphosphate reductase beta chain: KPNJ1_01706, KPNJ1_01236.
Step 4: dGDP => dGTP. ATP + dGDP <=> ADP + dGTP (R01857, EC 2.7.4.6). Catalysed by nucleoside-diphosphate kinase: KPNJ1_01433.
Step 5: New starting compound: CDP => dCDP. dCDP + Thioredoxin disulfide + H2O <=> Thioredoxin + CDP (R02024, EC 1.17.4.1). Catalysed by ribonucleoside-diphosphate reductase alpha chain: KPNJ1_01707, KPNJ1_01237; ribonucleoside-diphosphate reductase beta chain: KPNJ1_01706, KPNJ1_01236.
Step 6: dCDP <=> dCTP. ATP + dCDP <=> ADP + dCTP (R02326, EC 2.7.4.6). Catalysed by nucleoside-diphosphate kinase: KPNJ1_01433.
Step 7: New starting compound: UDP => dUDP. Reaction R02018 (KPNJ1_01707, KPNJ1_01237, KPNJ1_01706, KPNJ1_01236), as in step 1 of module M00938.
Step 8: dUDP <=> dUTP. Reaction R02331 (KPNJ1_01433), as in step 2 of module M00938.

## Further reactions
- 3-Ureidopropionate => beta-Alanine. 3-Ureidopropionate + H2O <=> beta-Alanine + CO2 + Ammonia (R00905, EC 3.5.1.6). Catalysed by beta-ureidopropionase / N-carbamoyl-L-amino-acid hydrolase: KPNJ1_03561.
- (R)-3-Ureidoisobutyrate => (R)-3-Amino-2-methylpropanoate. (R)-3-Ureidoisobutyrate + H2O <=> (R)-3-Amino-2-methylpropanoate + CO2 + Ammonia (R04666, EC 3.5.1.6). Catalysed by beta-ureidopropionase / N-carbamoyl-L-amino-acid hydrolase: KPNJ1_03561.
- Uracil => UMP. UMP + Diphosphate <=> Uracil + 5-Phospho-alpha-D-ribose 1-diphosphate (R00966, EC 2.4.2.9). Catalysed by uracil phosphoribosyltransferase: KPNJ1_01512.
- UMP => Uridine. UMP + H2O <=> Uridine + Orthophosphate (R00963, EC 3.1.3.5, 3.1.3.-). Catalysed by 5'-nucleotidase: KPNJ1_03888; 5'/3'-nucleotidase: KPNJ1_01136; pyrimidine 5'-nucleotidase: KPNJ1_04775; 5'-nucleotidase / UDP-sugar diphosphatase: KPNJ1_04226.
- Uridine => UMP. ATP + Uridine <=> ADP + UMP (R00964, EC 2.7.1.48). Catalysed by uridine kinase: KPNJ1_01845.
- UMP => Uracil. UMP + H2O <=> Uracil + D-Ribose 5-phosphate (R12955, EC 3.2.2.10). Catalysed by pyrimidine/purine-5'-nucleotide nucleosidase: KPNJ1_01099.
- Uridine => UMP. UTP + Uridine <=> UDP + UMP (R00967). Catalysed by uridine kinase: KPNJ1_01845.
- Uridine => UMP. GTP + Uridine <=> GDP + UMP (R00968, EC 2.7.1.48). Catalysed by uridine kinase: KPNJ1_01845.
- Uridine => UMP. ITP + Uridine <=> IDP + UMP (R00970). Catalysed by uridine kinase: KPNJ1_01845.
- Uridine => Uracil. Uridine + H2O <=> Uracil + D-Ribose (R01080, EC 3.2.2.3, 3.2.2.8). Catalysed by pyrimidine-specific ribonucleoside hydrolase: KPNJ1_02566; non-specific riboncleoside hydrolase: KPNJ1_04720.
- Uridine <=> Uracil. Uridine + Orthophosphate <=> Uracil + alpha-D-Ribose 1-phosphate (R01876, EC 2.4.2.2, 2.4.2.3). Catalysed by uridine phosphorylase: KPNJ1_05268; purine/pyrimidine-nucleoside phosphorylase: KPNJ1_04365.
- Uridine => UMP. dGTP + Uridine <=> dGDP + UMP (R01880). Catalysed by uridine kinase: KPNJ1_01845.
- Uridine => UMP. dTTP + Uridine <=> dTDP + UMP (R02097). Catalysed by uridine kinase: KPNJ1_01845.
- Uridine => UMP. dCTP + Uridine <=> dCDP + UMP (R02327). Catalysed by uridine kinase: KPNJ1_01845.
- Uridine => UMP. dUTP + Uridine <=> dUDP + UMP (R02332). Catalysed by uridine kinase: KPNJ1_01845.
- dUMP => dUDP. ATP + dUMP <=> ADP + dUDP (R02098, EC 2.7.4.9). Catalysed by dTMP kinase: KPNJ1_03430.
- dUMP => Deoxyuridine. dUMP + H2O <=> Deoxyuridine + Orthophosphate (R02102, EC 3.1.3.5, 3.1.3.89, 3.1.3.-). Catalysed by 5'-nucleotidase: KPNJ1_03888; 5'/3'-nucleotidase: KPNJ1_01136; 5'-deoxynucleotidase: KPNJ1_01660; pyrimidine 5'-nucleotidase: KPNJ1_04775; 5'-nucleotidase / UDP-sugar diphosphatase: KPNJ1_04226.
- Deoxyuridine => dUMP. ATP + Deoxyuridine <=> ADP + dUMP (R02099, EC 2.7.1.21). Catalysed by thymidine kinase: KPNJ1_02247.
- Deoxyuridine <=> Uracil. Deoxyuridine + Orthophosphate <=> Uracil + 2-Deoxy-D-ribose 1-phosphate (R02484, EC 2.4.2.3, 2.4.2.4). Catalysed by uridine phosphorylase: KPNJ1_05268; thymidine phosphorylase: KPNJ1_04767.
- dTMP => Thymidine. dTMP + H2O <=> Thymidine + Orthophosphate (R01569, EC 3.1.3.5, 3.1.3.89, 3.1.3.-). Catalysed by 5'-nucleotidase: KPNJ1_03888; 5'/3'-nucleotidase: KPNJ1_01136; 5'-deoxynucleotidase: KPNJ1_01660; pyrimidine 5'-nucleotidase: KPNJ1_04775; 5'-nucleotidase / UDP-sugar diphosphatase: KPNJ1_04226.
- Thymidine => dTMP. ATP + Thymidine <=> ADP + dTMP (R01567, EC 2.7.1.21). Catalysed by thymidine kinase: KPNJ1_02247.
- dTMP => Thymine. dTMP + H2O <=> Thymine + 2-Deoxy-D-ribose 1-phosphate (R12956, EC 3.2.2.10). Catalysed by pyrimidine/purine-5'-nucleotide nucleosidase: KPNJ1_01099.
- Thymidine <=> Thymine + 2-Deoxy-D-ribose 1-phosphate. Thymidine + Orthophosphate <=> Thymine + 2-Deoxy-D-ribose 1-phosphate (R01570, EC 2.4.2.2, 2.4.2.4). Catalysed by thymidine phosphorylase: KPNJ1_04767; purine/pyrimidine-nucleoside phosphorylase: KPNJ1_04365.
- dTTP => dTMP. dTTP + H2O <=> dTMP + Diphosphate (R11323, EC 3.6.1.9, 3.6.1.-). Catalysed by nucleoside triphosphate diphosphatase: KPNJ1_01115; nucleoside triphosphate pyrophosphatase: KPNJ1_00503.
- Ureidoacrylate => Aminoacrylate + Carbamate. Ureidoacrylate + H2O <=> Aminoacrylate + Carbamate (R09980, EC 3.5.1.110). Catalysed by ureidoacrylate peracid hydrolase: KPNJ1_03489.
- UTP => UMP. UTP + H2O <=> UMP + Diphosphate (R00662, EC 3.6.1.9, 3.6.1.-). Catalysed by nucleoside triphosphate diphosphatase: KPNJ1_01115; nucleoside triphosphate pyrophosphatase: KPNJ1_00503; UTP pyrophosphatase: KPNJ1_00645.
- UTP => dUTP. UTP + Formate <=> dUTP + CO2 + H2O (R11635, EC 1.1.98.6). Catalysed by ribonucleoside-triphosphate reductase (formate): KPNJ1_04977.
- CTP => CMP. CTP + H2O <=> CMP + Diphosphate (R00515, EC 3.6.1.65, 3.6.1.9, 3.6.1.-). Catalysed by nucleoside triphosphate diphosphatase: KPNJ1_01115; nucleoside triphosphate pyrophosphatase: KPNJ1_00503; (d)CTP diphosphatase: KPNJ1_03298.
- CMP => Cytosine. CMP + H2O <=> Cytosine + D-Ribose 5-phosphate (R00510, EC 3.2.2.10). Catalysed by pyrimidine/purine-5'-nucleotide nucleosidase: KPNJ1_01099.
- Cytosine => Uracil. Cytosine + H2O <=> Uracil + Ammonia (R00974, EC 3.5.4.1). Catalysed by cytosine/creatinine deaminase: KPNJ1_02431, KPNJ1_00386, KPNJ1_03949.
- Cytosine <=> Cytidine. Cytidine + Orthophosphate <=> Cytosine + alpha-D-Ribose 1-phosphate (R02296, EC 2.4.2.2). Catalysed by purine/pyrimidine-nucleoside phosphorylase: KPNJ1_04365.
- Cytidine => CMP. ATP + Cytidine <=> ADP + CMP (R00513, EC 2.7.1.48). Catalysed by uridine kinase: KPNJ1_01845.
- CMP => Cytidine. CMP + H2O <=> Cytidine + Orthophosphate (R00511, EC 3.1.3.5, 3.1.3.-). Catalysed by 5'-nucleotidase: KPNJ1_03888; 5'/3'-nucleotidase: KPNJ1_01136; pyrimidine 5'-nucleotidase: KPNJ1_04775; 5'-nucleotidase / UDP-sugar diphosphatase: KPNJ1_04226.
- Cytidine => CMP. UTP + Cytidine <=> UDP + CMP (R00516). Catalysed by uridine kinase: KPNJ1_01845.
- CMP <=> CDP. ATP + CMP <=> ADP + CDP (R00512, EC 2.7.4.25). Catalysed by CMP/dCMP kinase: KPNJ1_03586.
- dCTP => dCMP. dCTP + H2O <=> dCMP + Diphosphate (R01668, EC 3.6.1.65). Catalysed by (d)CTP diphosphatase: KPNJ1_03298.
- dCMP => Deoxycytidine. dCMP + H2O <=> Deoxycytidine + Orthophosphate (R01664, EC 3.1.3.5, 3.1.3.89, 3.1.3.-). Catalysed by 5'-nucleotidase: KPNJ1_03888; 5'/3'-nucleotidase: KPNJ1_01136; 5'-deoxynucleotidase: KPNJ1_01660; pyrimidine 5'-nucleotidase: KPNJ1_04775; 5'-nucleotidase / UDP-sugar diphosphatase: KPNJ1_04226.
- dCMP <=> dCDP. ATP + dCMP <=> ADP + dCDP (R01665, EC 2.7.4.25). Catalysed by CMP/dCMP kinase: KPNJ1_03586.
- 2'-Deoxy-5-hydroxymethylcytidine-5'-diphosphate => 2'-Deoxy-5-hydroxymethylcytidine-5'-triphosphate. 2'-Deoxy-5-hydroxymethylcytidine-5'-diphosphate + ATP <=> 2'-Deoxy-5-hydroxymethylcytidine-5'-triphosphate + ADP (R00139, EC 2.7.4.6). Catalysed by nucleoside-diphosphate kinase: KPNJ1_01433.
- Deoxycytidine => Deoxyuridine. Deoxycytidine + H2O <=> Deoxyuridine + Ammonia (R02485, EC 3.5.4.5). Catalysed by cytidine deaminase: KPNJ1_01773.
- dCTP => dUTP. dCTP + H2O <=> dUTP + Ammonia (R02325, EC 3.5.4.13). Catalysed by dCTP deaminase: KPNJ1_01846.
- Cytidine => CMP. GTP + Cytidine <=> GDP + CMP (R00517, EC 2.7.1.48). Catalysed by uridine kinase: KPNJ1_01845.
- Cytidine => CMP. dATP + Cytidine <=> dADP + CMP (R01548). Catalysed by uridine kinase: KPNJ1_01845.
- Cytidine => Uridine. Cytidine + H2O <=> Uridine + Ammonia (R01878, EC 3.5.4.5). Catalysed by cytidine deaminase: KPNJ1_01773.
- Cytidine => CMP. dGTP + Cytidine <=> dGDP + CMP (R02091). Catalysed by uridine kinase: KPNJ1_01845.
- Cytidine => Cytosine. Cytidine + H2O <=> Cytosine + D-Ribose (R02137, EC 3.2.2.8). Catalysed by pyrimidine-specific ribonucleoside hydrolase: KPNJ1_02566; non-specific riboncleoside hydrolase: KPNJ1_04720.
- Cytidine => CMP. dCTP + Cytidine <=> dCDP + CMP (R02371). Catalysed by uridine kinase: KPNJ1_01845.
- Cytidine => CMP. dUTP + Cytidine <=> dUDP + CMP (R02372). Catalysed by uridine kinase: KPNJ1_01845.
- CTP => dCTP. CTP + Formate <=> dCTP + CO2 + H2O (R11636, EC 1.1.98.6). Catalysed by ribonucleoside-triphosphate reductase (formate): KPNJ1_04977.
- 5-Methylcytosine => Thymine. 5-Methylcytosine + H2O <=> Thymine + Ammonia (R01411, EC 3.5.4.1). Catalysed by cytosine/creatinine deaminase: KPNJ1_02431, KPNJ1_00386, KPNJ1_03949.
- 2',3'-Cyclic UMP => 3'-UMP. 2',3'-Cyclic UMP + H2O <=> 3'-UMP (R03538, EC 3.1.4.16). Catalysed by 2',3'-cyclic-nucleotide 2'-phosphodiesterase / 3'-nucleotidase: KPNJ1_05023.
- 3'-UMP => Uridine. 3'-UMP + H2O <=> Uridine + Orthophosphate (R01877, EC 3.1.3.6). Catalysed by 2',3'-cyclic-nucleotide 2'-phosphodiesterase / 3'-nucleotidase: KPNJ1_05023; 5'/3'-nucleotidase: KPNJ1_01136.
- 2',3'-Cyclic CMP => 3'-CMP. 2',3'-Cyclic CMP + H2O <=> 3'-CMP (R03929, EC 3.1.4.16). Catalysed by 2',3'-cyclic-nucleotide 2'-phosphodiesterase / 3'-nucleotidase: KPNJ1_05023.
- 3'-CMP => Cytidine. 3'-CMP + H2O <=> Cytidine + Orthophosphate (R02370, EC 3.1.3.6). Catalysed by 2',3'-cyclic-nucleotide 2'-phosphodiesterase / 3'-nucleotidase: KPNJ1_05023; 5'/3'-nucleotidase: KPNJ1_01136.

## Modules complete in this genome
- De novo pyrimidine biosynthesis, glutamine (+ PRPP) => UMP (M00051)
- Pyrimidine ribonucleotide biosynthesis, UMP => UDP/UTP,CDP/CTP (M00052)
- Deoxyribonucleotide biosynthesis, ADP/GDP/CDP/UDP => dATP/dGTP/dCTP/dUTP (M00053)
- Pyrimidine deoxyribonucleotide biosynthesis, UDP => dTTP (M00938)
- Pyrimidine degradation, uracil => 3-hydroxypropanoate (M00939)
